One subsystem of AGORA2 Enterococcus faecium LCT EF20, a genome-scale metabolic model of Enterococcus faecium LCT EF20, version 2.01: 6 reactions and 13 genes.

- S-Alkyl-L-cysteine S-oxide <-> 2-aminoacrylic acid + Alkyl sulfenate in the cytosol. S-Alkyl-L-cysteine S-oxide alkyl-sulfenate-lyase, encoded by D448_RS0113370 or WP_002292688.1.
- 2 Aryl thiol + Hydroperoxide <-> Water + alcohol + Oxidized thiol-containing reductant (R-S-S-R) in the cytosol. thiol-containing-reductant:hydroperoxide oxidoreductase, encoded by WP_002307605.1 or WP_002290708.1.
- Acetoacetate + Coenzyme M + Nicotinamide adenine dinucleotide phosphate <-> Carbon dioxide + Nicotinamide adenine dinucleotide phosphate - reduced + 2-(2-Oxopropylthio)ethanesulfonate in the cytosol. 2-mercaptoethanesulfonate,acetoacetate:NADP+ oxidoreductase, encoded by WP_016853045.1.
- Water + S-Methyl-3-phospho-1-thio-D-glycerate <-> proton + S-Methyl-1-thio-D-glycerate + hydrogenphosphate in the cytosol. S-Methyl-3-phospho-1-thio-D-glycerate phosphohydrolase, encoded by WP_002329269.1.
- proton + Nicotinamide adenine dinucleotide phosphate - reduced + Oxidized thioredoxin <-> Nicotinamide adenine dinucleotide phosphate + Reduced thioredoxin in the cytosol. Thioredoxin reductase (EC 1.8.1.9), encoded by D448_RS0113380 or D448_RS0103305.
- 2 Reduced glutathione + thiosulfate(2-) <-> Oxidized glutathione + Hydrogen sulfide + Sulfite in the cytosol. Thiosulfate thiol sulfurtransferase, encoded by WP_016853083.1 or D448_RS0112210 or E6A31_RS02360 [WP_002286736.1] or D448_RS0101850 or WP_002291210.1.

Subsystem: Sulfur metabolism